AGORA 1.03 Microbacterium paraoxydans 77MFTsu3.2: Arginine and proline metabolism
Organism: Microbacterium paraoxydans 77MFTsu3.2
21 reactions and 19 genes.

1. 1-Pyrroline-4-hydroxy-2-carboxylate aminohydrolase (decyclizing) (1P4H2CBXLAH)
   1-Pyrroline-4-hydroxy-2-carboxylate + H2O + H+ ⇌ 2,5-Dioxopentanoate + Ammonium  (cytosol)
   Genes: g.29982.CDS.3096

2. N-acetylornithine carbamoyltransferase (ACOCT)
   N(2)-acetyl-L-ornithine + Carbamoyl phosphate → N-Acetyl-L-citrulline + phosphate  (cytosol)
   Genes: 1151126.3.peg.1794

3. acetylornithine transaminase (ACOTA), EC 2.6.1.11
   N(2)-acetyl-L-ornithine + 2-Oxoglutarate ⇌ 2-acetamido-5-oxopentanoate + L-glutamate(1-)  (cytosol)
   Genes: 1151126.3.peg.1793

4. glutamate 5-kinase (GLU5K), EC 2.7.2.11
   ATP + L-glutamate(1-) → ADP + L-Glutamate 5-phosphate  (cytosol)
   Genes: 1151126.3.peg.1123

5. Glutamate-5-semialdehyde dehydrogenase, reversible (G5SDr)
   L-Glutamate 5-phosphate + H+ + NADPH ⇌ L-Glutamate 5-semialdehyde + NADP+ + phosphate  (cytosol)
   Genes: 1151126.3.peg.1124

6. ornithine transacetylase (ORNTAC), EC 2.3.1.35
   N(2)-acetyl-L-ornithine + L-glutamate(1-) ⇌ N-acetyl-L-glutamate(2-) + Ornithine  (cytosol)
   Genes: 1151126.3.peg.1791

7. acetylglutamate kinase (ACGK), EC 2.7.2.8
   N-acetyl-L-glutamate(2-) + ATP → N-acetyl-L-gamma-glutamyl phosphate(3-) + ADP  (cytosol)
   Genes: 1151126.3.peg.1792

8. putative succinylornthine synthesis (hypothetical reaction) (HYPSUCORNS)
   Ornithine + Succinate → H2O + N2-Succinyl-L-ornithine  (cytosol)

9. N-succinyl-L-ornithine transcarbamylase (SUCORNTC)
   Carbamoyl phosphate + N2-Succinyl-L-ornithine → phosphate + N-succinyl-L-citrulline  (cytosol)

10. N-succinyl-L-citrulline desuccinylase (spontaneous) (SUCCITRDSs)
   H2O + N-succinyl-L-citrulline → L-citrulline + H+ + Succinate  (cytosol)

11. ornithine transaminase (ORNTA), EC 2.6.1.13
   2-Oxoglutarate + Ornithine → L-Glutamate 5-semialdehyde + L-glutamate(1-)  (cytosol)
   Genes: g.29982.CDS.1860

12. Agmantine deiminase (AGMD)
   agmatinium(2+) + H2O → N-Carbamoylputrescine + Ammonium  (cytosol)
   Genes: g.29982.CDS.945

13. allophanate hydrolase (ALPHNH), EC 3.5.1.54
   Allophanate + H2O + 3 H+ → 2 CO2 + 2 Ammonium  (cytosol)
   Genes: g.29982.CDS.1192 and unknown gene

14. L-Erythro-4-Hydroxyglutamate:2-Oxoglutarate Aminotransferase (EHGLAT), EC 2.6.1.23
   2-Oxoglutarate + erythro-4-hydroxy-L-glutamate(1-) → 4-hydroxy-2-oxoglutarate(2-) + L-glutamate(1-)  (cytosol)
   Genes: g.29982.CDS.3237 or g.29982.CDS.2283 or g.29982.CDS.1852 or g.29982.CDS.2578

15. gamma-glutamyl-gamma aminobutyric acid dehydrogenase (GGGABADr), EC 1.2.1.-
   gamma-glutamyl-gamma-butyraldehyde + H2O + NADP+ ⇌ gamma-glutamyl-gamma aminobutyric acid + 2 H+ + NADPH  (cytosol)
   Genes: g.29982.CDS.1956

16. Gamma-glutamyl-gamma aminobutyric acid dehydrogenase, NAD (GGGABARr)
   gamma-glutamyl-gamma-butyraldehyde + H2O + NAD+ ⇌ gamma-glutamyl-gamma aminobutyric acid + 2 H+ + NADH  (cytosol)
   Genes: g.29982.CDS.1956

17. methylthioadenosine nucleosidase (MTAN), EC 3.2.2.16, 3.2.2.9
   5-Methylthioadenosine + H2O → 5-Methylthio-D-ribose + Adenine  (cytosol)
   Genes: g.29982.CDS.1626 and g.29982.CDS.1626

18. L-ProlineNADP+ 5-oxidoreductase (P5CRyr)
   NADP+ + L-proline ⇌ 1-Pyrroline-5-carboxylate + 2 H+ + NADPH  (cytosol)
   Genes: 1151126.3.peg.1378

19. L-ProlineNAD+ 5-Oxidoreductase (PRO1x), EC 1.5.1.2, 1.5.99.8
   NAD+ + L-proline → 1-Pyrroline-5-carboxylate + 2 H+ + NADH  (cytosol)
   Genes: g.29982.CDS.1752

20. Proline Dehydrogenase (PROD2), EC 1.5.-.-, 1.5.99.8
   FAD + L-proline → 1-Pyrroline-5-carboxylate + FADH2 + H+  (cytosol)
   Genes: g.29982.CDS.1842

21. Proline dehydrogenase (trans-4-Hydroxy-L-proline) (PROD3)
   trans-4-hydroxy-L-proline + FAD ⇌ L-1-Pyrroline-3-hydroxy-5-carboxylate + FADH2 + H+  (cytosol)
   Genes: g.29982.CDS.1842

Genes: g.29982.CDS.3096, 1151126.3.peg.1792, 1151126.3.peg.1794, 1151126.3.peg.1793, g.29982.CDS.945, g.29982.CDS.1192, g.29982.CDS.3237, g.29982.CDS.2283, g.29982.CDS.1852, g.29982.CDS.2578, 1151126.3.peg.1124, g.29982.CDS.1956, 1151126.3.peg.1123, g.29982.CDS.1626, g.29982.CDS.1860, 1151126.3.peg.1791, 1151126.3.peg.1378, g.29982.CDS.1752, g.29982.CDS.1842